One subsystem of AGORA2 Escherichia coli KTE13, a genome-scale metabolic model of Escherichia coli KTE13, version 2.01: 1161 reactions (part 6 of 6).

reaction | equation | compartment | EC | gene rule | PMID
Glucuronate transport in via proton symport SCH 57871 Glucuronide, periplasmatic | H+ [periplasm] + SCH 57871 Glucuronide [periplasm] => H+ [cytosol] + SCH 57871 Glucuronide [cytosol] | several | - | - | -
beta-glucuronidase reaction product export SCH 57871, periplasmatic | SCH 57871 [cytosol] => SCH 57871 [periplasm] | several | - | - | -
SCH 57871 diffusion extracellular to periplasm | SCH 57871 [extracellular space] <=> SCH 57871 [periplasm] | several | - | - | -
selenite diffusion extracellular to periplasm | selenite [extracellular space] <=> selenite [periplasm] | several | - | - | -
selenate diffusion extracellular to periplasm | selenate [extracellular space] <=> selenate [periplasm] | several | - | - | -
D-serine diffusion extracellular to periplasm | D-serine [extracellular space] <=> D-serine [periplasm] | several | - | - | -
d_Serine transport via proton symport, periplasmatic | H+ [periplasm] + D-serine [periplasm] <=> H+ [cytosol] + D-serine [cytosol] | several | - | - | -
L-serine diffusion extracellular to periplasm | L-serine [extracellular space] <=> L-serine [periplasm] | several | - | - | -
Major Facilitator (Mfs) Tcdb:2.A.18.8.1, periplasmatic | H+ [periplasm] + L-serine [periplasm] => H+ [cytosol] + L-serine [cytosol] | several | - | - | -
Major Facilitator (Mfs) Tcdb:2.A.1.44.1, periplasmatic | L-serine [periplasm] <=> L-serine [cytosol] | several | - | - | -
Nw 1689 Acyl Glucuronide diffusion extracellular to periplasm | Nw 1689 Acyl Glucuronide [extracellular space] <=> Nw 1689 Acyl Glucuronide [periplasm] | several | - | - | -
Glucuronate transport in via proton symport Nw 1689 Acyl Glucuronide, periplasmatic | H+ [periplasm] + Nw 1689 Acyl Glucuronide [periplasm] => H+ [cytosol] + Nw 1689 Acyl Glucuronide [cytosol] | several | - | - | -
beta-glucuronidase reaction product export Nw 1689 (N-Dealkylated Safinamide), periplasmatic | Nw 1689 (N-Dealkylated Safinamide) [cytosol] => Nw 1689 (N-Dealkylated Safinamide) [periplasm] | several | - | - | -
Nw 1689 (N-Dealkylated Safinamide) diffusion extracellular to periplasm | Nw 1689 (N-Dealkylated Safinamide) [extracellular space] <=> Nw 1689 (N-Dealkylated Safinamide) [periplasm] | several | - | - | -
Sulfathiazole Glucuronide diffusion extracellular to periplasm | Sulfathiazole Glucuronide [extracellular space] <=> Sulfathiazole Glucuronide [periplasm] | several | - | - | -
Glucuronate transport in via proton symport Sulfathiazole Glucuronide, periplasmatic | H+ [periplasm] + Sulfathiazole Glucuronide [periplasm] => H+ [cytosol] + Sulfathiazole Glucuronide [cytosol] | several | - | - | -
beta-glucuronidase reaction product export Sulfathiazole, periplasmatic | Sulfathiazole [cytosol] => Sulfathiazole [periplasm] | several | - | - | -
Sulfathiazole diffusion extracellular to periplasm | Sulfathiazole [extracellular space] <=> Sulfathiazole [periplasm] | several | - | - | -
Siroheme diffusion extracellular to periplasm | Siroheme [extracellular space] <=> Siroheme [periplasm] | several | - | - | -
Siroheme transport via ABC system, periplasmatic | ATP [cytosol] + H2O [cytosol] + Siroheme [periplasm] => ADP [cytosol] + H+ [cytosol] + phosphate [cytosol] + Siroheme [cytosol] | several | - | - | -
simvastatin-acyl-glucuronide diffusion extracellular to periplasm | simvastatin-acyl-glucuronide [extracellular space] <=> simvastatin-acyl-glucuronide [periplasm] | several | - | - | -
Glucuronate transport in via proton symport simvastatin-acyl-glucuronide, periplasmatic | H+ [periplasm] + simvastatin-acyl-glucuronide [periplasm] => H+ [cytosol] + simvastatin-acyl-glucuronide [cytosol] | several | - | - | -
2-Sulfamoylacetylphenol Glucuronide diffusion extracellular to periplasm | 2-Sulfamoylacetylphenol Glucuronide [extracellular space] <=> 2-Sulfamoylacetylphenol Glucuronide [periplasm] | several | - | - | -
Glucuronate transport in via proton symport 2-Sulfamoylacetylphenol Glucuronide, periplasmatic | H+ [periplasm] + 2-Sulfamoylacetylphenol Glucuronide [periplasm] => H+ [cytosol] + 2-Sulfamoylacetylphenol Glucuronide [cytosol] | several | - | - | -
beta-glucuronidase reaction product export 2-Sulfamoylacetylphenol, periplasmatic | 2-Sulfamoylacetylphenol [cytosol] => 2-Sulfamoylacetylphenol [periplasm] | several | - | - | -
2-Sulfamoylacetylphenol diffusion extracellular to periplasm | 2-Sulfamoylacetylphenol [extracellular space] <=> 2-Sulfamoylacetylphenol [periplasm] | several | - | - | -
beta-glucuronidase reaction product export simvastatin dihydroxy acid form, periplasmatic | simvastatin dihydroxy acid form [cytosol] => simvastatin dihydroxy acid form [periplasm] | several | - | - | -
simvastatin dihydroxy acid form diffusion extracellular to periplasm | simvastatin dihydroxy acid form [extracellular space] <=> simvastatin dihydroxy acid form [periplasm] | several | - | - | -
SN38 glucuronide diffusion extracellular to periplasm | SN38 glucuronide [extracellular space] <=> SN38 glucuronide [periplasm] | several | - | - | -
Glucuronate transport in via proton symport SN38 glucuronide, periplasmatic | H+ [periplasm] + SN38 glucuronide [periplasm] => H+ [cytosol] + SN38 glucuronide [cytosol] | several | - | - | -
beta-glucuronidase reaction product export SN-38 (active metabolite of irinotecan), periplasmatic | SN-38 [cytosol] => SN-38 [periplasm] | several | - | - | -
SN-38 diffusion extracellular to periplasm | SN-38 [extracellular space] <=> SN-38 [periplasm] | several | - | - | -
sulfate diffusion extracellular to periplasm | sulfate [extracellular space] <=> sulfate [periplasm] | several | - | - | -
sulfate transport in via proton symport, periplasmatic | H+ [periplasm] + sulfate [periplasm] <=> H+ [cytosol] + sulfate [cytosol] | several | - | - | -
sulfate transport via ABC system, periplasmatic | ATP [cytosol] + H2O [cytosol] + sulfate [periplasm] => ADP [cytosol] + H+ [cytosol] + phosphate [cytosol] + sulfate [cytosol] | several | 3.6.3.25 | - | -
Spermidine diffusion extracellular to periplasm | Spermidine [extracellular space] <=> Spermidine [periplasm] | several | - | - | -
spermidine transport via ABC system, periplasmatic | ATP [cytosol] + H2O [cytosol] + Spermidine [periplasm] => ADP [cytosol] + H+ [cytosol] + phosphate [cytosol] + Spermidine [cytosol] | several | 3.6.3.31 | - | -
Sulfinpyrazone Glucuronide diffusion extracellular to periplasm | Sulfinpyrazone Glucuronide [extracellular space] <=> Sulfinpyrazone Glucuronide [periplasm] | several | - | - | -
Glucuronate transport in via proton symport Sulfinpyrazone Glucuronide, periplasmatic | H+ [periplasm] + Sulfinpyrazone Glucuronide [periplasm] => H+ [cytosol] + Sulfinpyrazone Glucuronide [cytosol] | several | - | - | -
Sulfinpyrazone Sulfone Glucuronide diffusion extracellular to periplasm | Sulfinpyrazone Sulfone Glucuronide [extracellular space] <=> Sulfinpyrazone Sulfone Glucuronide [periplasm] | several | - | - | -
Glucuronate transport in via proton symport Sulfinpyrazone Sulfone Glucuronide, periplasmatic | H+ [periplasm] + Sulfinpyrazone Sulfone Glucuronide [periplasm] => H+ [cytosol] + Sulfinpyrazone Sulfone Glucuronide [cytosol] | several | - | - | -
beta-glucuronidase reaction product export Sulfinpyrazone Sulfone, periplasmatic | Sulfinpyrazone Sulfone [cytosol] => Sulfinpyrazone Sulfone [periplasm] | several | - | - | -
Sulfinpyrazone Sulfone diffusion extracellular to periplasm | Sulfinpyrazone Sulfone [extracellular space] <=> Sulfinpyrazone Sulfone [periplasm] | several | - | - | -
beta-glucuronidase reaction product export Sulfinpyrazone, periplasmatic | Sulfinpyrazone [cytosol] => Sulfinpyrazone [periplasm] | several | - | - | -
Sulfinpyrazone diffusion extracellular to periplasm | Sulfinpyrazone [extracellular space] <=> Sulfinpyrazone [periplasm] | several | - | - | -
Sitagliptin M3 (Ether Glucuronide Conjugate Of A Hydroxylated Derivative) diffusion extracellular to periplasm | Sitagliptin M3 (Ether Glucuronide Conjugate Of A Hydroxylated Derivative) [extracellular space] <=> Sitagliptin M3 (Ether Glucuronide Conjugate Of A Hydroxylated Derivative) [periplasm] | several | - | - | -
Glucuronate transport in via proton symport Sitagliptin M3 (Ether Glucuronide Conjugate Of A Hydroxylated Derivative), periplasm... <Preview truncated at 128 characters> | H+ [periplasm] + Sitagliptin M3 (Ether Glucuronide Conjugate Of A Hydroxylated Derivative) [periplasm] => H+ [cytosol] + Sitagliptin M3 (Ether Glucuronide Conjugate Of A Hydroxylated Derivative) [cytosol] | several | - | - | -
Sitagliptin M4 (N-Carbomyl Glucuronide Conjugate) diffusion extracellular to periplasm | Sitagliptin M4 (N-Carbomyl Glucuronide Conjugate) [extracellular space] <=> Sitagliptin M4 (N-Carbomyl Glucuronide Conjugate) [periplasm] | several | - | - | -
Glucuronate transport in via proton symport Sitagliptin M4 (N-Carbomyl Glucuronide Conjugate), periplasmatic | H+ [periplasm] + Sitagliptin M4 (N-Carbomyl Glucuronide Conjugate) [periplasm] => H+ [cytosol] + Sitagliptin M4 (N-Carbomyl Glucuronide Conjugate) [cytosol] | several | - | - | -
beta-glucuronidase reaction product export Sitagliptin, periplasmatic | Sitagliptin [cytosol] => Sitagliptin [periplasm] | several | - | - | -
Sitagliptin diffusion extracellular to periplasm | Sitagliptin [extracellular space] <=> Sitagliptin [periplasm] | several | - | - | -
Stachyose diffusion extracellular to periplasm | Stachyose [extracellular space] <=> Stachyose [periplasm] | several | - | - | -
stachyose transport via ABC system (import), periplasmatic | ATP [cytosol] + H2O [cytosol] + Stachyose [periplasm] => ADP [cytosol] + H+ [cytosol] + phosphate [cytosol] + Stachyose [cytosol] | several | - | - | -
Sucrose diffusion extracellular to periplasm | Sucrose [extracellular space] <=> Sucrose [periplasm] | several | - | - | -
sucrose transport via PEP:Pyr PTS, periplasmatic | Phosphoenolpyruvate [cytosol] + Sucrose [periplasm] => Pyruvate [cytosol] + Sucrose 6-phosphate [cytosol] | several | - | - | -
sulfoacetate diffusion extracellular to periplasm | sulfoacetate [extracellular space] <=> sulfoacetate [periplasm] | several | - | - | -
sulfoacetate transport via ABC system, periplasmatic | ATP [cytosol] + H2O [cytosol] + sulfoacetate [periplasm] => ADP [cytosol] + H+ [cytosol] + phosphate [cytosol] + sulfoacetate [cytosol] | several | - | - | -
S-4-Hydroxywarfarin Glucuronate diffusion extracellular to periplasm | S-4-Hydroxywarfarin Glucuronate [extracellular space] <=> S-4-Hydroxywarfarin Glucuronate [periplasm] | several | - | - | -
Glucuronate transport in via proton symport S-4-Hydroxywarfarin Glucuronate, periplasmatic | S-4-Hydroxywarfarin Glucuronate [periplasm] + H+ [periplasm] => S-4-Hydroxywarfarin Glucuronate [cytosol] + H+ [cytosol] | several | - | - | -
beta-glucuronidase reaction product export S-4-Hydroxywarfarin, periplasmatic | S-4-Hydroxywarfarin [cytosol] => S-4-Hydroxywarfarin [periplasm] | several | - | - | -
S-4-Hydroxywarfarin diffusion extracellular to periplasm | S-4-Hydroxywarfarin [extracellular space] <=> S-4-Hydroxywarfarin [periplasm] | several | - | - | -
S-6-Hydroxywarfarin Glucuronate diffusion extracellular to periplasm | S-6-Hydroxywarfarin Glucuronate [extracellular space] <=> S-6-Hydroxywarfarin Glucuronate [periplasm] | several | - | - | -
Glucuronate transport in via proton symport S-6-Hydroxywarfarin Glucuronate, periplasmatic | S-6-Hydroxywarfarin Glucuronate [periplasm] + H+ [periplasm] => S-6-Hydroxywarfarin Glucuronate [cytosol] + H+ [cytosol] | several | - | - | -
beta-glucuronidase reaction product export S-6-Hydroxywarfarin, periplasmatic | S-6-Hydroxywarfarin [cytosol] => S-6-Hydroxywarfarin [periplasm] | several | - | - | -
S-6-Hydroxywarfarin diffusion extracellular to periplasm | S-6-Hydroxywarfarin [extracellular space] <=> S-6-Hydroxywarfarin [periplasm] | several | - | - | -
D-Tagaturonate diffusion extracellular to periplasm | D-Tagaturonate [extracellular space] <=> D-Tagaturonate [periplasm] | several | - | - | -
D-Tagaturonate transport via ABC system, periplasmatic | ATP [cytosol] + H2O [cytosol] + D-Tagaturonate [periplasm] => ADP [cytosol] + H+ [cytosol] + phosphate [cytosol] + D-Tagaturonate [cytosol] | several | - | - | -
N-(2-Methyl-3-Chlorophenyl)-Anthranilic Acid diffusion extracellular to periplasm | N-(2-Methyl-3-Chlorophenyl)-Anthranilic Acid [extracellular space] <=> N-(2-Methyl-3-Chlorophenyl)-Anthranilic Acid [periplasm] | several | - | - | -
Glucuronate transport in via proton symport N-(2-Methyl-3-Chlorophenyl)-Anthranilic Acid, periplasmatic | H+ [periplasm] + N-(2-Methyl-3-Chlorophenyl)-Anthranilic Acid [periplasm] => H+ [cytosol] + N-(2-Methyl-3-Chlorophenyl)-Anthranilic Acid [cytosol] | several | - | - | -
Taurine diffusion extracellular to periplasm | Taurine [extracellular space] <=> Taurine [periplasm] | several | - | - | -
taurine transport via ABC system, periplasmatic | ATP [cytosol] + H2O [cytosol] + Taurine [periplasm] => ADP [cytosol] + H+ [cytosol] + phosphate [cytosol] + Taurine [cytosol] | several | 3.6.3.36 | - | -
Taurocholate diffusion extracellular to periplasm | taurocholate [extracellular space] <=> taurocholate [periplasm] | several | - | - | -
taurochenodeoxycholate diffusion extracellular to periplasm | taurochenodeoxycholate [extracellular space] <=> taurochenodeoxycholate [periplasm] | several | - | - | -
Taurodeoxycholic acid diffusion extracellular to periplasm | Taurodeoxycholic acid [extracellular space] <=> Taurodeoxycholic acid [periplasm] | several | - | - | -
Troglitazone Glucuronide diffusion extracellular to periplasm | Troglitazone Glucuronide [extracellular space] <=> Troglitazone Glucuronide [periplasm] | several | - | - | -
Glucuronate transport in via proton symport Troglitazone Glucuronide, periplasmatic | H+ [periplasm] + Troglitazone Glucuronide [periplasm] => H+ [cytosol] + Troglitazone Glucuronide [cytosol] | several | - | - | -
beta-glucuronidase reaction product export Troglitazone, periplasmatic | Troglitazone [cytosol] => Troglitazone [periplasm] | several | - | - | -
Troglitazone diffusion extracellular to periplasm | Troglitazone [extracellular space] <=> Troglitazone [periplasm] | several | - | - | -
Tetrahydrofolate secretion, periplasmatic | 5,6,7,8-Tetrahydrofolate [cytosol] => 5,6,7,8-Tetrahydrofolate [periplasm] | several | - | - | -
5,6,7,8-Tetrahydrofolate diffusion extracellular to periplasm | 5,6,7,8-Tetrahydrofolate [extracellular space] <=> 5,6,7,8-Tetrahydrofolate [periplasm] | several | - | - | -
Thiamin diffusion extracellular to periplasm | Thiamin [extracellular space] <=> Thiamin [periplasm] | several | - | - | -
thiamine transport via ABC system, periplasmatic | ATP [cytosol] + H2O [cytosol] + Thiamin [periplasm] => ADP [cytosol] + H+ [cytosol] + phosphate [cytosol] + Thiamin [cytosol] | several | - | - | -
Thiamine export via diffusion, periplasmatic | Thiamin [cytosol] => Thiamin [periplasm] | several | - | - | -
L-threonine diffusion extracellular to periplasm | L-threonine [extracellular space] <=> L-threonine [periplasm] | several | - | - | -
L-threonine reversible transport via proton symport, periplasmatic | H+ [periplasm] + L-threonine [periplasm] <=> H+ [cytosol] + L-threonine [cytosol] | several | - | - | -
beta-glucuronidase reaction product export thiomethyl-sulphoxide-conjugate-acetaminophen, periplasmatic | thiomethyl-sulphoxide-conjugate-acetaminophen [cytosol] => thiomethyl-sulphoxide-conjugate-acetaminophen [periplasm] | several | - | - | -
thiomethyl-sulphoxide-conjugate-acetaminophen diffusion extracellular to periplasm | thiomethyl-sulphoxide-conjugate-acetaminophen [extracellular space] <=> thiomethyl-sulphoxide-conjugate-acetaminophen [periplasm] | several | - | - | -
Thymidine diffusion extracellular to periplasm | Thymidine [extracellular space] <=> Thymidine [periplasm] | several | - | - | -
Thymidine Transport in via Proton Symport Reversible, periplasmatic | H+ [periplasm] + Thymidine [periplasm] <=> H+ [cytosol] + Thymidine [cytosol] | several | - | - | -
Thymidine Transport in via Sodium Symport, periplasmatic | Sodium [periplasm] + Thymidine [periplasm] => Sodium [cytosol] + Thymidine [cytosol] | several | - | - | -
beta-glucuronidase reaction product export Tolfenamic Acid 1A, periplasmatic | Tolfenamic Acid 1A [cytosol] => Tolfenamic Acid 1A [periplasm] | several | - | - | -
Tolfenamic Acid 1A diffusion extracellular to periplasm | Tolfenamic Acid 1A [extracellular space] <=> Tolfenamic Acid 1A [periplasm] | several | - | - | -
beta-glucuronidase reaction product export Tolfenamic Acid 1B, periplasmatic | Tolfenamic Acid 1B [cytosol] => Tolfenamic Acid 1B [periplasm] | several | - | - | -
Tolfenamic Acid 1B diffusion extracellular to periplasm | Tolfenamic Acid 1B [extracellular space] <=> Tolfenamic Acid 1B [periplasm] | several | - | - | -
beta-glucuronidase reaction product export Tolfenamic Acid 1X, periplasmatic | Tolfenamic Acid 1X [cytosol] => Tolfenamic Acid 1X [periplasm] | several | - | - | -
Tolfenamic Acid 1X diffusion extracellular to periplasm | Tolfenamic Acid 1X [extracellular space] <=> Tolfenamic Acid 1X [periplasm] | several | - | - | -
beta-glucuronidase reaction product export Tolfenamic Acid 2A, periplasmatic | Tolfenamic Acid 2A [cytosol] => Tolfenamic Acid 2A [periplasm] | several | - | - | -
Tolfenamic Acid 2A diffusion extracellular to periplasm | Tolfenamic Acid 2A [extracellular space] <=> Tolfenamic Acid 2A [periplasm] | several | - | - | -
beta-glucuronidase reaction product export Tolfenamic Acid 2, periplasmatic | Tolfenamic Acid 2 [cytosol] => Tolfenamic Acid 2 [periplasm] | several | - | - | -
Tolfenamic Acid 2 diffusion extracellular to periplasm | Tolfenamic Acid 2 [extracellular space] <=> Tolfenamic Acid 2 [periplasm] | several | - | - | -
beta-glucuronidase reaction product export Tolfenamic Acid 3, periplasmatic | Tolfenamic Acid 3 [cytosol] => Tolfenamic Acid 3 [periplasm] | several | - | - | -
Tolfenamic Acid 3 diffusion extracellular to periplasm | Tolfenamic Acid 3 [extracellular space] <=> Tolfenamic Acid 3 [periplasm] | several | - | - | -
beta-glucuronidase reaction product export Tolfenamic Acid 4, periplasmatic | Tolfenamic Acid 4 [cytosol] => Tolfenamic Acid 4 [periplasm] | several | - | - | -
Tolfenamic Acid 4 diffusion extracellular to periplasm | Tolfenamic Acid 4 [extracellular space] <=> Tolfenamic Acid 4 [periplasm] | several | - | - | -
N-(2-Hydroxymethyl-3-Chlorophenyl)-Anthranilic Acid  diffusion extracellular to periplasm | N-(2-Hydroxymethyl-3-Chlorophenyl)-Anthranilic Acid [extracellular space] <=> N-(2-Hydroxymethyl-3-Chlorophenyl)-Anthranilic Acid [periplasm] | several | - | - | -
Glucuronate transport in via proton symport N-(2-Hydroxymethyl-3-Chlorophenyl)-Anthranilic Acid, periplasmatic | H+ [periplasm] + N-(2-Hydroxymethyl-3-Chlorophenyl)-Anthranilic Acid [periplasm] => H+ [cytosol] + N-(2-Hydroxymethyl-3-Chlorophenyl)-Anthranilic Acid [cytosol] | several | - | - | -
N-(2-Hydroxymethyl-3-Chloro-4-Hydroxyphenyl)-Anthranilic Acid  diffusion extracellular to periplasm | N-(2-Hydroxymethyl-3-Chloro-4-Hydroxyphenyl)-Anthranilic Acid [extracellular space] <=> N-(2-Hydroxymethyl-3-Chloro-4-Hydroxyphenyl)-Anthranilic Acid [periplasm] | several | - | - | -
Glucuronate transport in via proton symport N-(2-Hydroxymethyl-3-Chloro-4-Hydroxyphenyl)-Anthranilic Acid, periplasmatic | H+ [periplasm] + N-(2-Hydroxymethyl-3-Chloro-4-Hydroxyphenyl)-Anthranilic Acid [periplasm] => H+ [cytosol] + N-(2-Hydroxymethyl-3-Chloro-4-Hydroxyphenyl)-Anthranilic Acid [cytosol] | several | - | - | -
N-(2-Formyl-3-Chlorophenyl) Anthranilic Acid  diffusion extracellular to periplasm | N-(2-Formyl-3-Chlorophenyl) Anthranilic Acid [extracellular space] <=> N-(2-Formyl-3-Chlorophenyl) Anthranilic Acid [periplasm] | several | - | - | -
Glucuronate transport in via proton symport N-(2-Formyl-3-Chlorophenyl) Anthranilic Acid, periplasmatic | H+ [periplasm] + N-(2-Formyl-3-Chlorophenyl) Anthranilic Acid [periplasm] => H+ [cytosol] + N-(2-Formyl-3-Chlorophenyl) Anthranilic Acid [cytosol] | several | - | - | -
Tolfenamic Acid M4A diffusion extracellular to periplasm | Tolfenamic Acid M4A [extracellular space] <=> Tolfenamic Acid M4A [periplasm] | several | - | - | -
Glucuronate transport in via proton symport Tolfenamic Acid M4A, periplasmatic | H+ [periplasm] + Tolfenamic Acid M4A [periplasm] => H+ [cytosol] + Tolfenamic Acid M4A [cytosol] | several | - | - | -
N-(2-Methyl-3- Chloro-4-Hydroxyphenyl)-Anthranilic Acid  diffusion extracellular to periplasm | N-(2-Methyl-3- Chloro-4-Hydroxyphenyl)-Anthranilic Acid [extracellular space] <=> N-(2-Methyl-3- Chloro-4-Hydroxyphenyl)-Anthranilic Acid [periplasm] | several | - | - | -
Glucuronate transport in via proton symport N-(2-Methyl-3- Chloro-4-Hydroxyphenyl)-Anthranilic Acid, periplasmatic | H+ [periplasm] + N-(2-Methyl-3- Chloro-4-Hydroxyphenyl)-Anthranilic Acid [periplasm] => H+ [cytosol] + N-(2-Methyl-3- Chloro-4-Hydroxyphenyl)-Anthranilic Acid [cytosol] | several | - | - | -
Tolfenamic Acid M5A diffusion extracellular to periplasm | Tolfenamic Acid M5A [extracellular space] <=> Tolfenamic Acid M5A [periplasm] | several | - | - | -
Glucuronate transport in via proton symport Tolfenamic Acid M5A, periplasmatic | H+ [periplasm] + Tolfenamic Acid M5A [periplasm] => H+ [cytosol] + Tolfenamic Acid M5A [cytosol] | several | - | - | -
Tolfenamic Acid M5B diffusion extracellular to periplasm | Tolfenamic Acid M5B [extracellular space] <=> Tolfenamic Acid M5B [periplasm] | several | - | - | -
Glucuronate transport in via proton symport Tolfenamic Acid M5B, periplasmatic | H+ [periplasm] + Tolfenamic Acid M5B [periplasm] => H+ [cytosol] + Tolfenamic Acid M5B [cytosol] | several | - | - | -
N-(2-Methyl-3-Chloro-5-Hydroxyphenyl)-Anthranilic Acid  diffusion extracellular to periplasm | N-(2-Methyl-3-Chloro-5-Hydroxyphenyl)-Anthranilic Acid [extracellular space] <=> N-(2-Methyl-3-Chloro-5-Hydroxyphenyl)-Anthranilic Acid [periplasm] | several | - | - | -
Glucuronate transport in via proton symport N-(2-Methyl-3-Chloro-5-Hydroxyphenyl)-Anthranilic Acid, periplasmatic | H+ [periplasm] + N-(2-Methyl-3-Chloro-5-Hydroxyphenyl)-Anthranilic Acid [periplasm] => H+ [cytosol] + N-(2-Methyl-3-Chloro-5-Hydroxyphenyl)-Anthranilic Acid [cytosol] | several | - | - | -
beta-glucuronidase reaction product export N-(2-Methyl-3-Chloro-5-Hydroxyphenyl)-Anthranilic Acid, periplasmatic | N-(2-Methyl-3-Chloro-5-Hydroxyphenyl)-Anthranilic Acid [cytosol] => N-(2-Methyl-3-Chloro-5-Hydroxyphenyl)-Anthranilic Acid [periplasm] | several | - | - | -
N-(2-Carboxy-3-Chlorophenyl)-Anthranilic Acid  diffusion extracellular to periplasm | N-(2-Carboxy-3-Chlorophenyl)-Anthranilic Acid [extracellular space] <=> N-(2-Carboxy-3-Chlorophenyl)-Anthranilic Acid [periplasm] | several | - | - | -
Glucuronate transport in via proton symport N-(2-Carboxy-3-Chlorophenyl)-Anthranilic Acid, periplasmatic | H+ [periplasm] + N-(2-Carboxy-3-Chlorophenyl)-Anthranilic Acid [periplasm] => H+ [cytosol] + N-(2-Carboxy-3-Chlorophenyl)-Anthranilic Acid [cytosol] | several | - | - | -
N-(2-Methyl-3-Chloro-4-Metoxyphenyl)-Anthranilic Acid  diffusion extracellular to periplasm | N-(2-Methyl-3-Chloro-4-Metoxyphenyl)-Anthranilic Acid [extracellular space] <=> N-(2-Methyl-3-Chloro-4-Metoxyphenyl)-Anthranilic Acid [periplasm] | several | - | - | -
Glucuronate transport in via proton symport N-(2-Methyl-3-Chloro-4-Metoxyphenyl)-Anthranilic Acid, periplasmatic | H+ [periplasm] + N-(2-Methyl-3-Chloro-4-Metoxyphenyl)-Anthranilic Acid [periplasm] => H+ [cytosol] + N-(2-Methyl-3-Chloro-4-Metoxyphenyl)-Anthranilic Acid [cytosol] | several | - | - | -
beta-glucuronidase reaction product export Tolfenamic Acid, periplasmatic | Tolfenamic Acid [cytosol] => Tolfenamic Acid [periplasm] | several | - | - | -
Tolfenamic Acid diffusion extracellular to periplasm | Tolfenamic Acid [extracellular space] <=> Tolfenamic Acid [periplasm] | several | - | - | -
Telmisartan Glucuronide diffusion extracellular to periplasm | Telmisartan Glucuronide [extracellular space] <=> Telmisartan Glucuronide [periplasm] | several | - | - | -
Glucuronate transport in via proton symport Telmisartan Glucuronide, periplasmatic | H+ [periplasm] + Telmisartan Glucuronide [periplasm] => H+ [cytosol] + Telmisartan Glucuronide [cytosol] | several | - | - | -
beta-glucuronidase reaction product export Telmisartan, periplasmatic | Telmisartan [cytosol] => Telmisartan [periplasm] | several | - | - | -
Telmisartan diffusion extracellular to periplasm | Telmisartan [extracellular space] <=> Telmisartan [periplasm] | several | - | - | -
beta-glucuronidase reaction product export thiomethyl-conjugate-acetaminophen, periplasmatic | thiomethyl-conjugate-acetaminophen [cytosol] => thiomethyl-conjugate-acetaminophen [periplasm] | several | - | - | -
thiomethyl-conjugate-acetaminophen diffusion extracellular to periplasm | thiomethyl-conjugate-acetaminophen [extracellular space] <=> thiomethyl-conjugate-acetaminophen [periplasm] | several | - | - | -
Trimethylamine N-oxide diffusion extracellular to periplasm | Trimethylamine N-oxide [extracellular space] <=> Trimethylamine N-oxide [periplasm] | several | - | - | -
trimethylamine diffusion extracellular to periplasm | trimethylamine [extracellular space] <=> trimethylamine [periplasm] | several | - | - | -
Tolcapone N-Acetyl Amino Glucuronide diffusion extracellular to periplasm | Tolcapone N-Acetyl Amino Glucuronide [extracellular space] <=> Tolcapone N-Acetyl Amino Glucuronide [periplasm] | several | - | - | -
Glucuronate transport in via proton symport Tolcapone N-Acetyl Amino Glucuronide, periplasmatic | H+ [periplasm] + Tolcapone N-Acetyl Amino Glucuronide [periplasm] => H+ [cytosol] + Tolcapone N-Acetyl Amino Glucuronide [cytosol] | several | - | - | -
beta-glucuronidase reaction product export Tolcapone N-Acetyl Amino Metabolite, periplasmatic | Tolcapone N-Acetyl Amino Metabolite [cytosol] => Tolcapone N-Acetyl Amino Metabolite [periplasm] | several | - | - | -
Tolcapone N-Acetyl Amino Metabolite diffusion extracellular to periplasm | Tolcapone N-Acetyl Amino Metabolite [extracellular space] <=> Tolcapone N-Acetyl Amino Metabolite [periplasm] | several | - | - | -
Tolcapone Amine Glucuronide diffusion extracellular to periplasm | Tolcapone Amine Glucuronide [extracellular space] <=> Tolcapone Amine Glucuronide [periplasm] | several | - | - | -
Glucuronate transport in via proton symport Tolcapone Amine Glucuronide, periplasmatic | H+ [periplasm] + Tolcapone Amine Glucuronide [periplasm] => H+ [cytosol] + Tolcapone Amine Glucuronide [cytosol] | several | - | - | -
beta-glucuronidase reaction product export Tolcapone Amine Derivative, periplasmatic | Tolcapone Amine Derivative [cytosol] => Tolcapone Amine Derivative [periplasm] | several | - | - | -
Tolcapone Amine Derivative diffusion extracellular to periplasm | Tolcapone Amine Derivative [extracellular space] <=> Tolcapone Amine Derivative [periplasm] | several | - | - | -
Tolcapone 3-Beta-D-Glucuronide diffusion extracellular to periplasm | Tolcapone 3-Beta-D-Glucuronide [extracellular space] <=> Tolcapone 3-Beta-D-Glucuronide [periplasm] | several | - | - | -
Glucuronate transport in via proton symport Tolcapone 3-Beta-D-Glucuronide, periplasmatic | H+ [periplasm] + Tolcapone 3-Beta-D-Glucuronide [periplasm] => H+ [cytosol] + Tolcapone 3-Beta-D-Glucuronide [cytosol] | several | - | - | -
beta-glucuronidase reaction product export Tolcapone?Ñ?è, periplasmatic | Tolcapone [cytosol] => Tolcapone [periplasm] | several | - | - | -
Tolcapone?Ñ?è diffusion extracellular to periplasm | Tolcapone [extracellular space] <=> Tolcapone [periplasm] | several | - | - | -
beta-glucuronidase reaction product export Tempol Hydroxylamine, periplasmatic | Tempol Hydroxylamine [cytosol] => Tempol Hydroxylamine [periplasm] | several | - | - | -
Tempol Hydroxylamine diffusion extracellular to periplasm | Tempol Hydroxylamine [extracellular space] <=> Tempol Hydroxylamine [periplasm] | several | - | - | -
Tempol 1-O-Glucuronide And 4-O-Glucoside diffusion extracellular to periplasm | Tempol 1-O-Glucuronide And 4-O-Glucoside [extracellular space] <=> Tempol 1-O-Glucuronide And 4-O-Glucoside [periplasm] | several | - | - | -
Glucuronate transport in via proton symport Tempol 1-O-Glucuronide And 4-O-Glucoside, periplasmatic | H+ [periplasm] + Tempol 1-O-Glucuronide And 4-O-Glucoside [periplasm] => H+ [cytosol] + Tempol 1-O-Glucuronide And 4-O-Glucoside [cytosol] | several | - | - | -
Tempol 4-O-Glucuronide diffusion extracellular to periplasm | Tempol 4-O-Glucuronide [extracellular space] <=> Tempol 4-O-Glucuronide [periplasm] | several | - | - | -
Glucuronate transport in via proton symport Tempol 4-O-Glucuronide, periplasmatic | H+ [periplasm] + Tempol 4-O-Glucuronide [periplasm] => H+ [cytosol] + Tempol 4-O-Glucuronide [cytosol] | several | - | - | -
beta-glucuronidase reaction product export Tempol 4-O-Glucoside, periplasmatic | Tempol 4-O-Glucoside [cytosol] => Tempol 4-O-Glucoside [periplasm] | several | - | - | -
Tempol 4-O-Glucoside diffusion extracellular to periplasm | Tempol 4-O-Glucoside [extracellular space] <=> Tempol 4-O-Glucoside [periplasm] | several | - | - | -
Trehalose diffusion extracellular to periplasm | Trehalose [extracellular space] <=> Trehalose [periplasm] | several | - | - | -
trehalose transport via PEP:Pyr PTS, periplasmatic | Phosphoenolpyruvate [cytosol] + Trehalose [periplasm] => Pyruvate [cytosol] + alpha,alpha-Trehalose 6-phosphate [cytosol] | several | 2.7.1.69 | - | -
L-tryptophan diffusion extracellular to periplasm | L-tryptophan [extracellular space] <=> L-tryptophan [periplasm] | several | - | - | -
L-tryptophan reversible transport via proton symport, periplasmatic | H+ [periplasm] + L-tryptophan [periplasm] <=> H+ [cytosol] + L-tryptophan [cytosol] | several | - | - | -
thiomethyl-sulphoxide-acetaminophen-glucuronide diffusion extracellular to periplasm | thiomethyl-sulphoxide-acetaminophen-glucuronide [extracellular space] <=> thiomethyl-sulphoxide-acetaminophen-glucuronide [periplasm] | several | - | - | -
Glucuronate transport in via proton symport thiomethyl-sulphoxide-acetaminophen-glucuronide, periplasmatic | H+ [periplasm] + thiomethyl-sulphoxide-acetaminophen-glucuronide [periplasm] => H+ [cytosol] + thiomethyl-sulphoxide-acetaminophen-glucuronide [cytosol] | several | - | - | -
thiosulfate(2-) diffusion extracellular to periplasm | thiosulfate(2-) [extracellular space] <=> thiosulfate(2-) [periplasm] | several | - | - | -
thiosulfate transport via ABC system, periplasmatic | ATP [cytosol] + H2O [cytosol] + thiosulfate(2-) [periplasm] => ADP [cytosol] + H+ [cytosol] + phosphate [cytosol] + thiosulfate(2-) [cytosol] | several | 3.6.3.25 | - | -
tetradecanoate (n-C14:0) diffusion extracellular to periplasm | tetradecanoate (n-C14:0) [extracellular space] <=> tetradecanoate (n-C14:0) [periplasm] | several | - | - | -
Tetradecanoate transport via proton symport, periplasmatic | H+ [periplasm] + tetradecanoate (n-C14:0) [periplasm] => H+ [cytosol] + tetradecanoate (n-C14:0) [cytosol] | several | - | - | -
L-tyrosine diffusion extracellular to periplasm | L-tyrosine [extracellular space] <=> L-tyrosine [periplasm] | several | - | - | -
L-tyrosine reversible transport via proton symport, periplasmatic | H+ [periplasm] + L-tyrosine [periplasm] <=> H+ [cytosol] + L-tyrosine [cytosol] | several | - | - | -
uracil diffusion extracellular to periplasm | uracil [extracellular space] <=> uracil [periplasm] | several | - | - | -
uracil transport in via proton symport, periplasmatic | H+ [periplasm] + uracil [periplasm] => H+ [cytosol] + uracil [cytosol] | several | - | - | -
Uridine diffusion extracellular to periplasm | Uridine [extracellular space] <=> Uridine [periplasm] | several | - | - | -
Uridine Transport in via Proton Symport Reversible, periplasmatic | H+ [periplasm] + Uridine [periplasm] <=> H+ [cytosol] + Uridine [cytosol] | several | - | - | -
Uridine Transport in via Sodium Symport, periplasmatic | Sodium [periplasm] + Uridine [periplasm] => Sodium [cytosol] + Uridine [cytosol] | several | - | - | -
L-valine diffusion extracellular to periplasm | L-valine [extracellular space] <=> L-valine [periplasm] | several | - | - | -
L-valine transport via ABC system, periplasmatic | ATP [cytosol] + H2O [cytosol] + L-valine [periplasm] => ADP [cytosol] + H+ [cytosol] + phosphate [cytosol] + L-valine [cytosol] | several | - | - | -
L-valine reversible transport via proton symport, periplasmatic | H+ [periplasm] + L-valine [periplasm] <=> H+ [cytosol] + L-valine [cytosol] | several | - | - | -
Xanthine diffusion extracellular to periplasm | Xanthine [extracellular space] <=> Xanthine [periplasm] | several | - | - | -
xanthine transport in via proton symport, periplasmatic | H+ [periplasm] + Xanthine [periplasm] => H+ [cytosol] + Xanthine [cytosol] | several | - | - | -
xanthosine diffusion extracellular to periplasm | xanthosine [extracellular space] <=> xanthosine [periplasm] | several | - | - | -
Xanthosine transport via proton symport (periplasm), periplasmatic | H+ [periplasm] + xanthosine [periplasm] <=> H+ [cytosol] + xanthosine [cytosol] | several | - | - | -
aldehydo-D-xylose diffusion extracellular to periplasm | aldehydo-D-xylose [extracellular space] <=> aldehydo-D-xylose [periplasm] | several | - | - | -
D-xylose transport via ABC system, periplasmatic | ATP [cytosol] + H2O [cytosol] + aldehydo-D-xylose [periplasm] => ADP [cytosol] + H+ [cytosol] + phosphate [cytosol] + aldehydo-D-xylose [cytosol] | several | - | - | -
D-Xylose Reversible Transport, periplasmatic | aldehydo-D-xylose [periplasm] <=> aldehydo-D-xylose [cytosol] | several | - | - | -
Zinc diffusion extracellular to periplasm | Zinc [extracellular space] <=> Zinc [periplasm] | several | - | - | -
zinc transport via ABC system, periplasmatic | ATP [cytosol] + H2O [cytosol] + Zinc [periplasm] => ADP [cytosol] + H+ [cytosol] + phosphate [cytosol] + Zinc [cytosol] | several | 3.6.3.5 | - | -

Subsystem: Transport, periplasmatic